Vitamin B6 metabolism - Wolbachia endosymbiont of Dirofilaria (Dirofilaria) immitis
KEGG pathway wef00750
Organism: Wolbachia endosymbiont of Dirofilaria (Dirofilaria) immitis (Prokaryotes > Bacteria > Alphaproteobacteria > Wolbachia)
Derived from the reference map by orthology, which does not show that the pathway is active here.
Class: Metabolism > Metabolism of cofactors and vitamins

## Reactions
* 3-Amino-2-oxopropyl phosphate => Pyridoxine phosphate. 3-Amino-2-oxopropyl phosphate + 1-Deoxy-D-xylulose 5-phosphate <=> Pyridoxine phosphate + Orthophosphate + 2 H2O (R05838, EC 2.6.99.2). Catalysed by pyridoxine 5-phosphate synthase: GOY12_00915.
* Pyridoxine phosphate => Pyridoxal phosphate. Pyridoxine phosphate + Oxygen <=> Hydrogen peroxide + Pyridoxal phosphate (R00278, EC 1.4.3.5). Catalysed by pyridoxamine 5'-phosphate oxidase: pdxH (GOY12_02940).
* Pyridoxine <=> Pyridoxal. Pyridoxine + Oxygen <=> Pyridoxal + Hydrogen peroxide (R01711, EC 1.4.3.5). Catalysed by pyridoxamine 5'-phosphate oxidase: pdxH.
* Pyridoxamine phosphate => Pyridoxal phosphate. Pyridoxamine phosphate + H2O + Oxygen <=> Pyridoxal phosphate + Ammonia + Hydrogen peroxide (R00277, EC 1.4.3.5). Catalysed by pyridoxamine 5'-phosphate oxidase: pdxH.
* Pyridoxamine <=> Pyridoxal. Pyridoxamine + H2O + Oxygen <=> Pyridoxal + Ammonia + Hydrogen peroxide (R01710, EC 1.4.3.5). Catalysed by pyridoxamine 5'-phosphate oxidase: pdxH.
